Glycerophospholipid metabolism in Escherichia coli 99 0741 (part 2 of 2)
Subsystem of AGORA2 Escherichia coli 99 0741, a genome-scale metabolic model of Escherichia coli 99 0741, version 2.01. It holds 208 reactions and 81 genes.

104. isotetradecanoyl-glycerol-3-phosphate O-acyltransferase (G3PATI14), EC 2.3.1.15
   Glycerol 3-phosphate + H+ + fa1coa,Iso-C14:0 CoA Isotetradecanoyl-CoA => 1-isotetradecanoyl-sn-glycerol 3-phosphate (12-methyl-tridecanoyl, iso-C14) + CoA  (cytosol)
   Genes: (EC970259_RS06150 or WP_001272796.1) or (EC970259_RS24360 and EC970259_RS15080)
   MetaNetX MNXR28664

105. isotetradecanoyl-1-acylglycerol-3-phosphate O-acyltransferase (ACOAAGPATI14), EC 2.3.1.51
   1-isotetradecanoyl-sn-glycerol 3-phosphate (12-methyl-tridecanoyl, iso-C14) + fa1coa,Iso-C14:0 CoA Isotetradecanoyl-CoA => CoA + H+ + 1,2-diisotetradecanoyl-sn-glycerol 3-phosphate (12-methyl-tridecanoyl, iso-C14)  (cytosol)
   Genes: EC970259_RS00110 or EC970259_RS14910 or WP_000965712.1 or WP_024178318.1
   MetaNetX MNXR28673

106. isotetradecanoyl-phosphatidate cytidylyltransferase (DASYNI14), EC 2.7.7.41
   CTP + H+ + 1,2-diisotetradecanoyl-sn-glycerol 3-phosphate (12-methyl-tridecanoyl, iso-C14) => CDP-1,2-diisotetradecanoylglycerol (12-methyl-tridecanoyl, iso-C14) + Diphosphate  (cytosol)
   Genes: WP_000173389.1 or EC970259_RS00105 or EC970259_RS01860 or EC970259_RS23855 or WP_000922446.1
   MetaNetX MNXR80503

107. isotetradecanoyl-CDPdiacylglycerolsn-glycerol-3-phosphate 3-phosphatidyltransferase (PGSAI14), EC 2.7.8.5
   CDP-1,2-diisotetradecanoylglycerol (12-methyl-tridecanoyl, iso-C14) + Glycerol 3-phosphate => CMP + H+ + Phosphatidylglycerophosphate (12-methyltridecanoyl, iso-C14)  (cytosol)
   Genes: WP_001160188.1 or EC970259_RS00100 or EC970259_RS05215 or EC970259_RS23850
   MetaNetX MNXR28718

108. isotetradecanoyl-Phosphatidylglycerophosphate phosphohydrolase (PGPPI14), EC 3.1.3.27
   H2O + Phosphatidylglycerophosphate (12-methyltridecanoyl, iso-C14) => Phosphatidylglycerol (12-methyltridecanoyl, iso-C14) + phosphate  (cytosol)
   Genes: (EC970259_RS02975 or WP_000154044.1) or (EC970259_RS23375 or WP_001256538.1)
   MetaNetX MNXR28724

109. isotetradecanoyl-CDPdiacylglycerol-serine O-phosphatidyltransferase (PSSAI14), EC 2.7.8.8
   CDP-1,2-diisotetradecanoylglycerol (12-methyl-tridecanoyl, iso-C14) + L-serine => CMP + H+ + Phosphatidylserine (12-methyl-tridecanoyl, iso-C14)  (cytosol)
   Genes: EC970259_RS06970
   MetaNetX MNXR28685

110. isotetradecanoyl-phosphatidylserine decarboxylase (PSDI14), EC 4.1.1.65
   H+ + Phosphatidylserine (12-methyl-tridecanoyl, iso-C14) => CO2 + Phosphatidylethanolamine (12-methyl-tridecanoyl, iso-C14)  (cytosol)
   Genes: EC970259_RS19505
   MetaNetX MNXR28691

111. isopentadecanoyl-glycerol-3-phosphate O-acyltransferase (G3PATI15), EC 2.3.1.15
   Glycerol 3-phosphate + H+ + fa3coa,Iso-C15:0 CoA Isopentadecanoyl-CoA => 1-isopentadecanoyl-sn-glycerol 3-phosphate (13-methyl-tetradecanoyl, iso-C15) + CoA  (cytosol)
   Genes: (WP_001272796.1 or EC970259_RS06150) or (EC970259_RS24360 and EC970259_RS15080)
   MetaNetX MNXR28665

112. isopentadecanoyl-1-acylglycerol-3-phosphate O-acyltransferase (ACOAAGPATI15), EC 2.3.1.51
   1-isopentadecanoyl-sn-glycerol 3-phosphate (13-methyl-tetradecanoyl, iso-C15) + fa3coa,Iso-C15:0 CoA Isopentadecanoyl-CoA => CoA + H+ + 1,2-diisopentadecanoyl-sn-glycerol 3-phosphate (13-methyl-tetradecanoyl, iso-C15)  (cytosol)
   Genes: EC970259_RS00110 or EC970259_RS14910 or WP_000965712.1 or WP_024178318.1
   MetaNetX MNXR28674

113. isopentadecanoyl-phosphatidate cytidylyltransferase (DASYNI15), EC 2.7.7.41
   CTP + H+ + 1,2-diisopentadecanoyl-sn-glycerol 3-phosphate (13-methyl-tetradecanoyl, iso-C15) => CDP-1,2-diisopentadecanoylglycerol (13-methyl-tetradecanoyl, iso-C15) + Diphosphate  (cytosol)
   Genes: WP_000922446.1 or EC970259_RS23855 or EC970259_RS00105 or EC970259_RS01860 or WP_000173389.1
   MetaNetX MNXR80504

114. isopentadecanoyl-CDPdiacylglycerolsn-glycerol-3-phosphate 3-phosphatidyltransferase (PGSAI15), EC 2.7.8.5
   CDP-1,2-diisopentadecanoylglycerol (13-methyl-tetradecanoyl, iso-C15) + Glycerol 3-phosphate => CMP + H+ + Phosphatidylglycerophosphate (13-methyltetradecanoyl, iso-C15)  (cytosol)
   Genes: EC970259_RS05215 or EC970259_RS23850 or WP_001160188.1 or EC970259_RS00100
   MetaNetX MNXR28719

115. isopentadecanoyl-Phosphatidylglycerophosphate phosphohydrolase (PGPPI15), EC 3.1.3.27
   H2O + Phosphatidylglycerophosphate (13-methyltetradecanoyl, iso-C15) => Phosphatidylglycerol (13-methyltetradecanoyl, iso-C15) + phosphate  (cytosol)
   Genes: (WP_000154044.1 or EC970259_RS02975) or (WP_001256538.1 or EC970259_RS23375)
   MetaNetX MNXR28725

116. isopentadecanoyl-CDPdiacylglycerol-serine O-phosphatidyltransferase (PSSAI15), EC 2.7.8.8
   CDP-1,2-diisopentadecanoylglycerol (13-methyl-tetradecanoyl, iso-C15) + L-serine => CMP + H+ + Phosphatidylserine (13-methyl-tetradecanoyl, iso-C15)  (cytosol)
   Genes: EC970259_RS06970
   MetaNetX MNXR28686

117. isopentadecanoyl-phosphatidylserine decarboxylase (PSDI15), EC 4.1.1.65
   H+ + Phosphatidylserine (13-methyl-tetradecanoyl, iso-C15) => CO2 + Phosphatidylethanolamine (13-methyl-tetradecanoyl, iso-C15)  (cytosol)
   Genes: EC970259_RS19505
   MetaNetX MNXR28692

118. isohexadecanoyl-glycerol-3-phosphate O-acyltransferase (G3PATI16), EC 2.3.1.15
   Glycerol 3-phosphate + H+ + fa6coa,Iso-C16:0 CoA Isohexadecanoyl-CoA => 1-isohexadecanoyl-sn-glycerol 3-phosphate (14-methyl-pentadecanoyl, iso-C16) + CoA  (cytosol)
   Genes: (WP_001272796.1 or EC970259_RS06150) or (EC970259_RS15080 and EC970259_RS24360)
   MetaNetX MNXR28667

119. isohexadecanoyl-1-acylglycerol-3-phosphate O-acyltransferase (ACOAAGPATI16), EC 2.3.1.51
   1-isohexadecanoyl-sn-glycerol 3-phosphate (14-methyl-pentadecanoyl, iso-C16) + fa6coa,Iso-C16:0 CoA Isohexadecanoyl-CoA => CoA + H+ + 1,2-diisohexadecanoyl-sn-glycerol 3-phosphate (14-methyl-pentadecanoyl, iso-C16)  (cytosol)
   Genes: WP_024178318.1 or WP_000965712.1 or EC970259_RS00110 or EC970259_RS14910
   MetaNetX MNXR28676

120. isohexadecanoyl-phosphatidate cytidylyltransferase (DASYNI16), EC 2.7.7.41
   CTP + H+ + 1,2-diisohexadecanoyl-sn-glycerol 3-phosphate (14-methyl-pentadecanoyl, iso-C16) => CDP-1,2-diisohexadecanoylglycerol (14-methyl-pentadecanoyl, iso-C16) + Diphosphate  (cytosol)
   Genes: EC970259_RS23855 or WP_000922446.1 or WP_000173389.1 or EC970259_RS00105 or EC970259_RS01860
   MetaNetX MNXR80506

121. isohexadecanoyl-CDPdiacylglycerolsn-glycerol-3-phosphate 3-phosphatidyltransferase (PGSAI16), EC 2.7.8.5
   CDP-1,2-diisohexadecanoylglycerol (14-methyl-pentadecanoyl, iso-C16) + Glycerol 3-phosphate => CMP + H+ + Phosphatidylglycerophosphate (14-methylpentadecanoyl, iso-C16)  (cytosol)
   Genes: WP_001160188.1 or EC970259_RS00100 or EC970259_RS23850 or EC970259_RS05215
   MetaNetX MNXR28721

122. isohexadecanoyl-Phosphatidylglycerophosphate phosphohydrolase (PGPPI16), EC 3.1.3.27
   H2O + Phosphatidylglycerophosphate (14-methylpentadecanoyl, iso-C16) => Phosphatidylglycerol (14-methylpentadecanoyl, iso-C16) + phosphate  (cytosol)
   Genes: (WP_000154044.1 or EC970259_RS02975) or (EC970259_RS23375 or WP_001256538.1)
   MetaNetX MNXR28727

123. isohexadecanoyl-CDPdiacylglycerol-serine O-phosphatidyltransferase (PSSAI16), EC 2.7.8.8
   CDP-1,2-diisohexadecanoylglycerol (14-methyl-pentadecanoyl, iso-C16) + L-serine => CMP + H+ + Phosphatidylserine (14-methyl-pentadecanoyl, iso-C16)  (cytosol)
   Genes: EC970259_RS06970
   MetaNetX MNXR28688

124. isohexadecanoyl-phosphatidylserine decarboxylase (PSDI16), EC 4.1.1.65
   H+ + Phosphatidylserine (14-methyl-pentadecanoyl, iso-C16) => CO2 + Phosphatidylethanolamine (14-methyl-pentadecanoyl, iso-C16)  (cytosol)
   Genes: EC970259_RS19505
   MetaNetX MNXR28694

125. isoheptadecanoyl-glycerol-3-phosphate O-acyltransferase (G3PATI17), EC 2.3.1.15
   Glycerol 3-phosphate + fa11coa, Iso-C17:0 CoA Isoheptadecanoyl-CoA => 1-isoheptadecanoyl-sn-glycerol 3-phosphate (15-methyl-hexadecanoyl, iso-C17) + CoA  (cytosol)
   Genes: (WP_001272796.1 or EC970259_RS06150) or (EC970259_RS24360 and EC970259_RS15080)
   MetaNetX MNXR28662

126. isoheptadecanoyl-1-acylglycerol-3-phosphate O-acyltransferase (ACOAAGPATI17), EC 2.3.1.51
   1-isoheptadecanoyl-sn-glycerol 3-phosphate (15-methyl-hexadecanoyl, iso-C17) + fa11coa, Iso-C17:0 CoA Isoheptadecanoyl-CoA => CoA + 1,2-diisoheptadecanoyl-sn-glycerol 3-phosphate (15-methyl-hexadecanoyl, iso-C17)  (cytosol)
   Genes: EC970259_RS14910 or EC970259_RS00110 or WP_000965712.1 or WP_024178318.1
   MetaNetX MNXR28672

127. isoheptadecanoyl-phosphatidate cytidylyltransferase (DASYNI17), EC 2.7.7.41
   CTP + H+ + 1,2-diisoheptadecanoyl-sn-glycerol 3-phosphate (15-methyl-hexadecanoyl, iso-C17) => CDP-1,2-diisoheptadecanoylglycerol (15-methyl-hexadecanoyl, iso-C17) + Diphosphate  (cytosol)
   Genes: WP_000922446.1 or EC970259_RS23855 or WP_000173389.1 or EC970259_RS00105 or EC970259_RS01860
   MetaNetX MNXR80501

128. isoheptadecanoyl-CDPdiacylglycerolsn-glycerol-3-phosphate 3-phosphatidyltransferase (PGSAI17), EC 2.7.8.5
   CDP-1,2-diisoheptadecanoylglycerol (15-methyl-hexadecanoyl, iso-C17) + Glycerol 3-phosphate => CMP + H+ + Phosphatidylglycerophosphate (15-methyl-hexadecanoyl, iso-C17)  (cytosol)
   Genes: EC970259_RS00100 or WP_001160188.1 or EC970259_RS05215 or EC970259_RS23850
   MetaNetX MNXR28716

129. isoheptadecanoyl-Phosphatidylglycerophosphate phosphohydrolase (PGPPI17), EC 3.1.3.27
   H2O + Phosphatidylglycerophosphate (15-methyl-hexadecanoyl, iso-C17) => Phosphatidylglycerol (15-methyl-hexadecanoyl, iso-C17) + phosphate  (cytosol)
   Genes: (EC970259_RS02975 or WP_000154044.1) or (WP_001256538.1 or EC970259_RS23375)
   MetaNetX MNXR28722

130. isoheptadecanoyl-CDPdiacylglycerol-serine O-phosphatidyltransferase (PSSAI17), EC 2.7.8.8
   CDP-1,2-diisoheptadecanoylglycerol (15-methyl-hexadecanoyl, iso-C17) + L-serine => CMP + H+ + Phosphatidylserine (15-methyl-hexadecanoyl, iso-C17)  (cytosol)
   Genes: EC970259_RS06970
   MetaNetX MNXR28683

131. isoheptadecanoyl-phosphatidylserine decarboxylase (PSDI17), EC 4.1.1.65
   H+ + Phosphatidylserine (15-methyl-hexadecanoyl, iso-C17) => CO2 + Phosphatidylethanolamine (15-methyl-hexadecanoyl, iso-C17)  (cytosol)
   Genes: EC970259_RS19505
   MetaNetX MNXR28689

132. Glycerol-3-Phosphate Dehydrogenase (NAD) (G3PD1), EC 1.1.1.94
   Glycerol 3-phosphate + NAD+ <=> Dihydroxyacetone phosphate + H+ + NADH  (cytosol)
   Genes: EC970259_RS10475 or EC970259_RS10475
   MetaNetX MNXR2438

133. Alkaline Phosphatase (ALKP), EC 3.1.3.1
   Dihydroxyacetone phosphate + H2O => glycerone + phosphate  (cytosol)
   Genes: (EC970259_RS02810 or WP_001297128.1 or EC970259_RS06730) or WP_000114234.1
   MetaNetX MNXR662

134. Acyl-CoA:glycerone-phosphate O-acyltransferase (GPOAT)
   Acyl coenzyme A + Dihydroxyacetone phosphate <=> 1-acylglycerone 3-phosphate(2-) + CoA + H+  (cytosol)
   Genes: WP_001122789.1 or EC970259_RS05985

135. glycerol-3-phosphate dehydrogenase (NADP) (G3PD2), EC 1.1.1.94
   Glycerol 3-phosphate + NADP+ => Dihydroxyacetone phosphate + H+ + NADPH  (cytosol)
   Genes: EC970259_RS10475 or EC970259_RS10475
   Rhea 11099; KEGG R00844; MetaNetX MNXR99877

136. glycerol-3-phosphate dehydrogenase (ubiquinone-8) (G3PD5), EC 1.1.99.5
   Glycerol 3-phosphate + Ubiquinone-8 => Dihydroxyacetone phosphate + Ubiquinol-8  (cytosol)
   Genes: WP_000448144.1 or WP_001076201.1
   MetaNetX MNXR69074

137. glycerol-3-phosphate dehydrogenase (menaquinone-8) (G3PD6), EC 1.1.99.5
   Glycerol 3-phosphate + Menaquinone 8 => Dihydroxyacetone phosphate + Menaquinol 8  (cytosol)
   Genes: EC970259_RS09505 or ((EC970259_RS11835 or WP_000857257.1) and (WP_001209925.1 or EC970259_RS11840))
   MetaNetX MNXR26706

138. glycerol-3-phosphate dehydrogenase (demethylmenaquinone-8) (G3PD7), EC 1.1.99.5
   2-Demethylmenaquinone 8 + Glycerol 3-phosphate => 2-Demethylmenaquinol 8 + Dihydroxyacetone phosphate  (cytosol)
   Genes: EC970259_RS09505 or ((WP_001209925.1 or EC970259_RS11840) and (WP_000857257.1 or EC970259_RS11835))
   MetaNetX MNXR69075

139. glycerol 3 phosphate dehydrogenase FAD irreversible (G3PD8i)
   FAD + Glycerol 3-phosphate => Dihydroxyacetone phosphate + FADH2  (cytosol)
   Genes: (WP_001209925.1 or EC970259_RS11840) or EC970259_RS09505 or (WP_000857257.1 or EC970259_RS11835) or (WP_001076201.1 or WP_000448144.1)

140. Glycerol:NADP+ Oxidoreductase (r0245), EC 1.1.1.72
   Glycerol + NADP+ <=> D-Glyceraldehyde + H+ + NADPH  (cytosol)
   Genes: WP_001058807.1

141. Phosphatidylserine syntase (n-C14:0) (PSSA140), EC 2.7.8.8
   CDP-1,2-ditetradecanoylglycerol + L-serine => CMP + H+ + phosphatidylserine (ditetradecanoyl, n-C14:0)  (cytosol)
   Genes: EC970259_RS06970
   MetaNetX MNXR69813

142. Phosphatidylserine decarboxylase (n-C14:0) (PSD140), EC 4.1.1.65
   H+ + phosphatidylserine (ditetradecanoyl, n-C14:0) => CO2 + phosphatidylethanolamine (ditetradecanoyl, n-C14:0)  (cytosol)
   Genes: EC970259_RS19505
   MetaNetX MNXR69802

143. N-Acyl-L-amino-acid amidohydrolase (ALAAH)
   N-Acyl-L-amino acid + H2O <=> R total + H+ + L-2-Amino acid  (cytosol)
   Genes: WP_001277801.1

144. 2-Lysophosphatidylcholine acylhydrolase (LPCAH)
   2 H2O + Phosphatidylcholine <=> R total 2 position + R total + sn-Glycero-3-phosphocholine + 2 H+  (cytosol)
   Genes: WP_001368086.1

145. L-2-Lysophosphatidylethanolamine aldehydohydrolase (LPEAAH)
   2-Acyl-sn-glycero-3-phosphoethanolamine + H2O <=> R total + sn-Glycero-3-phosphoethanolamine  (cytosol)
   Genes: WP_001368086.1

146. Glycerophosphodiester phosphodiesterase (Glycerophosphoethanolamine) (GPDDA2), EC 3.1.4.46
   sn-Glycero-3-phosphoethanolamine + H2O => Ethanolamine + Glycerol 3-phosphate + H+  (cytosol)
   Genes: (EC970259_RS09620 or WP_000073609.1 or WP_000768973.1) or EC970259_RS11825
   MetaNetX MNXR2803

147. Glycerophosphodiester Phosphodiesterase (Glycerophosphocholine) (GPDDA1), EC 3.1.4.2, 3.1.4.46
   sn-Glycero-3-phosphocholine + H2O => Choline + Glycerol 3-phosphate + H+  (cytosol)
   Genes: (WP_000768973.1 or WP_000073609.1 or EC970259_RS09620) or EC970259_RS11825
   Rhea 16064; KEGG R01030; MetaNetX MNXR100410

148. Choline dehydrogenase (NADP) (CHOLDH)
   Choline + NADP+ <=> betaine aldehyde + H+ + NADPH  (cytosol)
   Genes: EC970259_RS24985 or EC970259_RS02545 or EC970259_RS10365 or EC970259_RS08620 or WP_000737352.1 or EC970259_RS18580 or WP_001368097.1 or EC970259_RS20050

149. 6-carboxyhexanoate-CoA ligase (CHCOAL), EC 6.2.1.14
   ATP + CoA + Pimelate => AMP + Pimeloyl-CoA + Diphosphate  (cytosol)
   MetaNetX MNXR1141

150. diacylglycerol kinase (n-C12:0) (DAGK120), EC 2.7.1.107
   1,2-Diacyl-sn-glycerol (didodecanoyl, n-C12:0) + ATP => ADP + H+ + 1,2-didodecanoyl-sn-glycerol 3-phosphate  (cytosol)
   Genes: EC970259_RS06155 or WP_000002907.1
   MetaNetX MNXR94179

151. diacylglycerol kinase (n-C14:0) (DAGK140), EC 2.7.1.107
   1,2-Diacyl-sn-glycerol (ditetradecanoyl, n-C14:0) + ATP => ADP + H+ + 1,2-ditetradecanoyl-sn-glycerol 3-phosphate  (cytosol)
   Genes: EC970259_RS06155 or WP_000002907.1
   MetaNetX MNXR94180

152. diacylglycerol kinase (n-C14:1) (DAGK141), EC 2.7.1.107
   1,2-Diacyl-sn-glycerol (ditetradec-7-enoyl, n-C14:1) + ATP => ADP + H+ + 1,2-ditetradec-7-enoyl-sn-glycerol 3-phosphate  (cytosol)
   Genes: WP_000002907.1 or EC970259_RS06155
   MetaNetX MNXR94181

153. diacylglycerol kinase (n-C16:0) (DAGK160), EC 2.7.1.107
   1,2-Diacyl-sn-glycerol (dihexadecanoyl, n-C16:0) + ATP => ADP + H+ + 1,2-dihexadecanoyl-sn-glycerol 3-phosphate  (cytosol)
   Genes: EC970259_RS06155 or WP_000002907.1
   MetaNetX MNXR82117

154. diacylglycerol kinase (n-C16:1) (DAGK161), EC 2.7.1.107
   1,2-Diacyl-sn-glycerol (dihexadec-9-enoyl, n-C16:1) + ATP => ADP + H+ + 1,2-dihexadec-9-enoyl-sn-glycerol 3-phosphate  (cytosol)
   Genes: EC970259_RS06155 or WP_000002907.1
   MetaNetX MNXR94182

155. diacylglycerol kinase (n-C18:0) (DAGK180), EC 2.7.1.107
   1,2-Diacyl-sn-glycerol (dioctadecanoyl, n-C18:0) + ATP => ADP + H+ + 1,2-dioctadecanoyl-sn-glycerol 3-phosphate  (cytosol)
   Genes: WP_000002907.1 or EC970259_RS06155
   MetaNetX MNXR94183

156. diacylglycerol kinase (n-C18:1) (DAGK181), EC 2.7.1.107
   1,2-Diacyl-sn-glycerol (dioctadec-11-enoyl, n-C18:1) + ATP => ADP + H+ + 1,2-dioctadec-11-enoyl-sn-glycerol 3-phosphate  (cytosol)
   Genes: EC970259_RS06155 or WP_000002907.1
   MetaNetX MNXR94184

157. Ethanolamine-Phosphate Cytidylyltransferase (EPCTX), EC 2.7.7.14
   (2-Aminoethyl)phosphonate + CTP + H+ => CMP-2-aminoethylphosphonate + Diphosphate  (cytosol)
   Genes: EC970259_RS05705

158. 2-Acyl-sn-glycero-3-phosphocholine acylhydrolase (GLYCPCHOLAH)
   2-Acyl-Sn-Glycero-3-Phosphocholine + H2O => R total + sn-Glycero-3-phosphocholine + H+  (cytosol)
   Genes: WP_001368086.1

159. Phosphatidylcholine:Sterol O-Acyltransferase (HMR_0634), EC 2.3.1.43
   cholesterol + Phosphatidylcholine => lysophosphatidylcholine + cholesterol ester  (cytosol)
   Genes: EC970259_RS17135 or WP_000524934.1 or WP_000118833.1
   Rhea 21207; KEGG R02114

160. Lysophospholipase (LPASE)
   H2O + lysophosphatidylcholine => R total + sn-Glycero-3-phosphocholine + H+  (cytosol)
   Genes: WP_001368086.1
   MetaNetX MNXR101122

161. Lysolecithin 2,3-acylmutase (LPCHOL23AM)
   2-Acyl-Sn-Glycero-3-Phosphocholine <=> lysophosphatidylcholine  (cytosol)
   Genes: EC970259_RS15670 or WP_000071134.1

162. anteisoheptadecanoyl-Diacylglycerol kinase (IAHDGK), EC 2.7.1.107
   1,2-Dianteisoheptadecanoyl-sn-glycerol + ATP => ADP + H+ + 1,2-dianteisoheptadecanoyl-sn-glycerol 3-phosphate (14-methyl-hexadecanoyl, anteiso-C17)  (cytosol)
   Genes: EC970259_RS06155 or WP_000002907.1
   MetaNetX MNXR28711

163. anteisopentadecanoyl-Diacylglycerol kinase (IAPDGK), EC 2.7.1.107
   1,2-Dianteisopentadecanoyl-sn-glycerol + ATP => ADP + H+ + 1,2-dianteisopentadecanoyl-sn-glycerol 3-phosphate (12-methyl-tetradecanoyl, anteiso-C15)  (cytosol)
   Genes: EC970259_RS06155 or WP_000002907.1
   MetaNetX MNXR28714

164. isoheptadecanoyl-Diacylglycerol kinase (IHDGK), EC 2.7.1.107
   1,2-Diisoheptadecanoyl-sn-glycerol + ATP => ADP + H+ + 1,2-diisoheptadecanoyl-sn-glycerol 3-phosphate (15-methyl-hexadecanoyl, iso-C17)  (cytosol)
   Genes: EC970259_RS06155 or WP_000002907.1
   MetaNetX MNXR28710

165. isohexadecanoyl-Diacylglycerol kinase (IHXDGK), EC 2.7.1.107
   1,2-Diisohexadecanoyl-sn-glycerol + ATP => ADP + H+ + 1,2-diisohexadecanoyl-sn-glycerol 3-phosphate (14-methyl-pentadecanoyl, iso-C16)  (cytosol)
   Genes: EC970259_RS06155 or WP_000002907.1
   MetaNetX MNXR28715

166. isopentadecanoyl-Diacylglycerol kinase (IPDGK), EC 2.7.1.107
   1,2-Diisopentadecanoyl-sn-glycerol + ATP => ADP + H+ + 1,2-diisopentadecanoyl-sn-glycerol 3-phosphate (13-methyl-tetradecanoyl, iso-C15)  (cytosol)
   Genes: WP_000002907.1 or EC970259_RS06155
   MetaNetX MNXR28713

167. isotetradecanoyl-Diacylglycerol kinase (ITDGK), EC 2.7.1.107
   1,2-Diisotetradecanoyl-sn-glycerol + ATP => ADP + H+ + 1,2-diisotetradecanoyl-sn-glycerol 3-phosphate (12-methyl-tridecanoyl, iso-C14)  (cytosol)
   Genes: EC970259_RS06155 or WP_000002907.1
   MetaNetX MNXR28712

168. Lysophospholipase L1 (2-acylglycerophosphoethanolamine, n-C12:0) (LPLIPAL1E120), EC 3.1.1.5
   1-Acyl-sn-glycero-3-phosphoethanolamine (n-C12:0) + H2O => laurate + sn-Glycero-3-phosphoethanolamine + H+  (cytosol)
   Genes: EC970259_RS01350 or WP_000487654.1
   MetaNetX MNXR94194

169. Lysophospholipase L1 (2-acylglycerophosphoethanolamine, n-C14:0) (LPLIPAL1E140), EC 3.1.1.5
   1-Acyl-sn-glycero-3-phosphoethanolamine (n-C14:0) + H2O => sn-Glycero-3-phosphoethanolamine + H+ + tetradecanoate (n-C14:0)  (cytosol)
   Genes: EC970259_RS01350 or WP_000487654.1
   MetaNetX MNXR3277

170. Lysophospholipase L1 (2-acylglycerophosphoethanolamine, n-C14:1) (LPLIPAL1E141), EC 3.1.1.5
   1-Acyl-sn-glycero-3-phosphoethanolamine (n-C14:1) + H2O => sn-Glycero-3-phosphoethanolamine + H+ + tetradecenoate (n-C14:1)  (cytosol)
   Genes: WP_000487654.1 or EC970259_RS01350
   MetaNetX MNXR94195

171. Lysophospholipase L1 (2-acylglycerophosphoethanolamine, n-C16:0) (LPLIPAL1E160), EC 3.1.1.5
   1-Acyl-sn-glycero-3-phosphoethanolamine (n-C16:0) + H2O => sn-Glycero-3-phosphoethanolamine + H+ + Hexadecanoate (n-C16:0)  (cytosol)
   Genes: WP_000487654.1 or EC970259_RS01350
   MetaNetX MNXR3279

172. Lysophospholipase L1 (2-acylglycerophosphoethanolamine, n-C16:1) (LPLIPAL1E161), EC 3.1.1.5
   1-Acyl-sn-glycero-3-phosphoethanolamine (n-C16:1) + H2O => sn-Glycero-3-phosphoethanolamine + H+ + Hexadecenoate (n-C16:1)  (cytosol)
   Genes: WP_000487654.1 or EC970259_RS01350
   MetaNetX MNXR94196

173. Lysophospholipase L1 (2-acylglycerophosphoethanolamine, n-C18:0) (LPLIPAL1E180), EC 3.1.1.5
   1-Acyl-sn-glycero-3-phosphoethanolamine (n-C18:0) + H2O => sn-Glycero-3-phosphoethanolamine + H+ + octadecanoate (n-C18:0)  (cytosol)
   Genes: WP_000487654.1 or EC970259_RS01350
   MetaNetX MNXR80382

174. Lysophospholipase L1 (2-acylglycerophosphoethanolamine, n-C18:1) (LPLIPAL1E181), EC 3.1.1.5
   1-Acyl-sn-glycero-3-phosphoethanolamine (n-C18:1) + H2O => sn-Glycero-3-phosphoethanolamine + H+ + octadecenoate (n-C18:1)  (cytosol)
   Genes: WP_000487654.1 or EC970259_RS01350
   MetaNetX MNXR80383

175. Lysophospholipase L1 (2-acylglycerophosphoglycerol, n-C12:0) (LPLIPAL1G120), EC 3.1.1.5
   1-Acyl-sn-glycero-3-phosphoglycerol (n-C12:0) + H2O => laurate + Glycerophosphoglycerol + H+  (cytosol)
   Genes: EC970259_RS01350 or WP_000487654.1
   MetaNetX MNXR94197

176. Glycerophosphodiester phosphodiesterase (Glycerophosphoglycerol) (GPDDA4), EC 3.1.4.46
   Glycerophosphoglycerol + H2O => Glycerol 3-phosphate + Glycerol + H+  (cytosol)
   Genes: (WP_000768973.1 or WP_000073609.1 or EC970259_RS09620) or EC970259_RS11825
   MetaNetX MNXR69183

177. Lysophospholipase L1 (2-acylglycerophosphoglycerol, n-C14:0) (LPLIPAL1G140), EC 3.1.1.5
   1-Acyl-sn-glycero-3-phosphoglycerol (n-C14:0) + H2O => Glycerophosphoglycerol + H+ + tetradecanoate (n-C14:0)  (cytosol)
   Genes: EC970259_RS01350 or WP_000487654.1
   MetaNetX MNXR94198

178. Lysophospholipase L1 (2-acylglycerophosphoglycerol, n-C14:1) (LPLIPAL1G141), EC 3.1.1.5
   1-Acyl-sn-glycero-3-phosphoglycerol (n-C14:1) + H2O => Glycerophosphoglycerol + H+ + tetradecenoate (n-C14:1)  (cytosol)
   Genes: EC970259_RS01350 or WP_000487654.1
   MetaNetX MNXR94199

179. Lysophospholipase L1 (2-acylglycerophosphoglycerol, n-C16:0) (LPLIPAL1G160), EC 3.1.1.5
   1-Acyl-sn-glycero-3-phosphoglycerol (n-C16:0) + H2O => Glycerophosphoglycerol + H+ + Hexadecanoate (n-C16:0)  (cytosol)
   Genes: EC970259_RS01350 or WP_000487654.1
   MetaNetX MNXR94200

180. Lysophospholipase L1 (2-acylglycerophosphoglycerol, n-C16:1) (LPLIPAL1G161), EC 3.1.1.5
   1-Acyl-sn-glycero-3-phosphoglycerol (n-C16:1) + H2O => Glycerophosphoglycerol + H+ + Hexadecenoate (n-C16:1)  (cytosol)
   Genes: WP_000487654.1 or EC970259_RS01350
   MetaNetX MNXR94201

181. Lysophospholipase L1 (2-acylglycerophosphoglycerol, n-C18:0) (LPLIPAL1G180), EC 3.1.1.5
   1-Acyl-sn-glycero-3-phosphoglycerol (n-C18:0) + H2O => Glycerophosphoglycerol + H+ + octadecanoate (n-C18:0)  (cytosol)
   Genes: WP_000487654.1 or EC970259_RS01350
   MetaNetX MNXR94202

182. Lysophospholipase L1 (2-acylglycerophosphoglycerol, n-C18:1) (LPLIPAL1G181), EC 3.1.1.5
   1-Acyl-sn-glycero-3-phosphoglycerol (n-C18:1) + H2O => Glycerophosphoglycerol + H+ + octadecenoate (n-C18:1)  (cytosol)
   Genes: WP_000487654.1 or EC970259_RS01350
   MetaNetX MNXR69346

183. Lysophospholipase L2 (2-acylglycerophosphotidate, n-C12:0) (LPLIPAL2A120), EC 3.1.1.5
   2-dodecanoyl-sn-glycerol 3-phosphate + H2O => laurate + Glycerol 3-phosphate + 2 H+  (cytosol)
   Genes: WP_000487654.1 or EC970259_RS01350
   MetaNetX MNXR69347

184. Lysophospholipase L2 (2-acylglycerophosphotidate, n-C14:0) (LPLIPAL2A140), EC 3.1.1.5
   2-tetradecanoyl-sn-glycerol 3-phosphate + H2O => Glycerol 3-phosphate + 2 H+ + tetradecanoate (n-C14:0)  (cytosol)
   Genes: WP_000487654.1 or EC970259_RS01350
   MetaNetX MNXR69348

185. Lysophospholipase L2 (2-acylglycerophosphotidate, n-C14:1) (LPLIPAL2A141), EC 3.1.1.5
   2-tetradec-7-enoyl-sn-glycerol 3-phosphate + H2O => Glycerol 3-phosphate + 2 H+ + tetradecenoate (n-C14:1)  (cytosol)
   Genes: WP_000487654.1 or EC970259_RS01350
   MetaNetX MNXR69349

186. Lysophospholipase L2 (2-acylglycerophosphotidate, n-C16:0) (LPLIPAL2A160), EC 3.1.1.5
   2-hexadecanoyl-sn-glycerol 3-phosphate + H2O => Glycerol 3-phosphate + 2 H+ + Hexadecanoate (n-C16:0)  (cytosol)
   Genes: EC970259_RS01350 or WP_000487654.1
   MetaNetX MNXR83224

187. Lysophospholipase L2 (2-acylglycerophosphotidate, n-C16:1) (LPLIPAL2A161), EC 3.1.1.5
   2-hexadec-9-enoyl-sn-glycerol 3-phosphate + H2O => Glycerol 3-phosphate + 2 H+ + Hexadecenoate (n-C16:1)  (cytosol)
   Genes: WP_000487654.1 or EC970259_RS01350
   MetaNetX MNXR80385

188. Lysophospholipase L2 (2-acylglycerophosphotidate, n-C18:0) (LPLIPAL2A180), EC 3.1.1.5
   2-octadecanoyl-sn-glycerol 3-phosphate + H2O => Glycerol 3-phosphate + 2 H+ + octadecanoate (n-C18:0)  (cytosol)
   Genes: EC970259_RS01350 or WP_000487654.1
   MetaNetX MNXR83225

189. Lysophospholipase L2 (2-acylglycerophosphotidate, n-C18:1) (LPLIPAL2A181), EC 3.1.1.5
   2-octadec-11-enoyl-sn-glycerol 3-phosphate + H2O => Glycerol 3-phosphate + 2 H+ + octadecenoate (n-C18:1)  (cytosol)
   Genes: WP_000487654.1 or EC970259_RS01350
   MetaNetX MNXR69352

190. Lysophospholipase L2 (2-acylglycerophosphoethanolamine, n-C12:0) (LPLIPAL2E120), EC 3.1.1.5
   2-Acyl-sn-glycero-3-phosphoethanolamine (n-C12:0) + H2O => laurate + sn-Glycero-3-phosphoethanolamine + H+  (cytosol)
   Genes: EC970259_RS01350 or WP_000487654.1
   MetaNetX MNXR94217

191. Lysophospholipase L2 (2-acylglycerophosphoethanolamine, n-C14:0) (LPLIPAL2E140), EC 3.1.1.5
   2-Acyl-sn-glycero-3-phosphoethanolamine (n-C14:0) + H2O => sn-Glycero-3-phosphoethanolamine + H+ + tetradecanoate (n-C14:0)  (cytosol)
   Genes: EC970259_RS01350 or WP_000487654.1
   MetaNetX MNXR3312

192. Lysophospholipase L2 (2-acylglycerophosphoethanolamine, n-C14:1) (LPLIPAL2E141), EC 3.1.1.5
   2-Acyl-sn-glycero-3-phosphoethanolamine (n-C14:1) + H2O => sn-Glycero-3-phosphoethanolamine + H+ + tetradecenoate (n-C14:1)  (cytosol)
   Genes: EC970259_RS01350 or WP_000487654.1
   MetaNetX MNXR94218

193. Lysophospholipase L2 (2-acylglycerophosphoethanolamine, n-C16:0) (LPLIPAL2E160), EC 3.1.1.5
   2-Acyl-sn-glycero-3-phosphoethanolamine (n-C16:0) + H2O => sn-Glycero-3-phosphoethanolamine + H+ + Hexadecanoate (n-C16:0)  (cytosol)
   Genes: WP_000487654.1 or EC970259_RS01350
   MetaNetX MNXR69370

194. Lysophospholipase L2 (2-acylglycerophosphoethanolamine, n-C16:1) (LPLIPAL2E161), EC 3.1.1.5
   2-Acyl-sn-glycero-3-phosphoethanolamine (n-C16:1) + H2O => sn-Glycero-3-phosphoethanolamine + H+ + Hexadecenoate (n-C16:1)  (cytosol)
   Genes: EC970259_RS01350 or WP_000487654.1
   MetaNetX MNXR94219

195. Lysophospholipase L2 (2-acylglycerophosphoethanolamine, n-C18:0) (LPLIPAL2E180), EC 3.1.1.5
   2-Acyl-sn-glycero-3-phosphoethanolamine (n-C18:0) + H2O => sn-Glycero-3-phosphoethanolamine + H+ + octadecanoate (n-C18:0)  (cytosol)
   Genes: WP_000487654.1 or EC970259_RS01350
   MetaNetX MNXR69371

196. Lysophospholipase L2 (2-acylglycerophosphoethanolamine, n-C18:1) (LPLIPAL2E181), EC 3.1.1.5
   2-Acyl-sn-glycero-3-phosphoethanolamine (n-C18:1) + H2O => sn-Glycero-3-phosphoethanolamine + H+ + octadecenoate (n-C18:1)  (cytosol)
   Genes: WP_000487654.1 or EC970259_RS01350
   MetaNetX MNXR94220

197. Lysophospholipase L2 (2-acylglycerophosphoglycerol, n-C12:0) (LPLIPAL2G120), EC 3.1.1.5
   2-Acyl-sn-glycero-3-phosphoglycerol (n-C12:0) + H2O => laurate + Glycerophosphoglycerol + H+  (cytosol)
   Genes: WP_000487654.1 or EC970259_RS01350
   MetaNetX MNXR94221

198. Lysophospholipase L2 (2-acylglycerophosphoglycerol, n-C14:0) (LPLIPAL2G140), EC 3.1.1.5
   2-Acyl-sn-glycero-3-phosphoglycerol (n-C14:0) + H2O => Glycerophosphoglycerol + H+ + tetradecanoate (n-C14:0)  (cytosol)
   Genes: EC970259_RS01350 or WP_000487654.1
   MetaNetX MNXR94222

199. Lysophospholipase L2 (2-acylglycerophosphoglycerol, n-C14:1) (LPLIPAL2G141), EC 3.1.1.5
   2-Acyl-sn-glycero-3-phosphoglycerol (n-C14:1) + H2O => Glycerophosphoglycerol + H+ + tetradecenoate (n-C14:1)  (cytosol)
   Genes: WP_000487654.1 or EC970259_RS01350
   MetaNetX MNXR94223

200. Lysophospholipase L2 (2-acylglycerophosphoglycerol, n-C16:0) (LPLIPAL2G160), EC 3.1.1.5
   2-Acyl-sn-glycero-3-phosphoglycerol (n-C16:0) + H2O => Glycerophosphoglycerol + H+ + Hexadecanoate (n-C16:0)  (cytosol)
   Genes: WP_000487654.1 or EC970259_RS01350
   MetaNetX MNXR94224

201. Lysophospholipase L2 (2-acylglycerophosphoglycerol, n-C16:1) (LPLIPAL2G161), EC 3.1.1.5
   2-Acyl-sn-glycero-3-phosphoglycerol (n-C16:1) + H2O => Glycerophosphoglycerol + H+ + Hexadecenoate (n-C16:1)  (cytosol)
   Genes: EC970259_RS01350 or WP_000487654.1
   MetaNetX MNXR94225

202. Lysophospholipase L2 (2-acylglycerophosphoglycerol, n-C18:0) (LPLIPAL2G180), EC 3.1.1.5
   2-Acyl-sn-glycero-3-phosphoglycerol (n-C18:0) + H2O => Glycerophosphoglycerol + H+ + octadecanoate (n-C18:0)  (cytosol)
   Genes: WP_000487654.1 or EC970259_RS01350
   MetaNetX MNXR94226

203. Lysophospholipase L2 (2-acylglycerophosphoglycerol, n-C18:1) (LPLIPAL2G181), EC 3.1.1.5
   2-Acyl-sn-glycero-3-phosphoglycerol (n-C18:1) + H2O => Glycerophosphoglycerol + H+ + octadecenoate (n-C18:1)  (cytosol)
   Genes: WP_000487654.1 or EC970259_RS01350
   MetaNetX MNXR94227

204. Serine-phosphoethanolamine ethanolaminephosphohydrolase (SERPEAPH)
   H2O + Serine phosphoethanolamine <=> O-phosphonatoethanaminium(1-) + H+ + L-serine  (cytosol)
   Genes: EC970259_RS14960

205. Phosphoethanolamine Cytidyltransferase (PETHCT), EC 2.7.7.14
   CTP + O-phosphonatoethanaminium(1-) + H+ => CDP-ethanolamine(1-) + Diphosphate  (cytosol)
   Genes: EC970259_RS05705
   Rhea 24595; KEGG R02038; MetaNetX MNXR102498

206. Alkyl Acylglycerol Phosphoethanolamine Transferase (AGLPET)
   1-alkyl 2-acylglycerol + CDP-ethanolamine(1-) + H+ => 1-alkyl 2-acylglycerol 3-phosphoethanolamine + CMP + H2O  (cytosol)
   Genes: WP_000964131.1 or EC970259_RS21350

207. S-Adenosyl-L-Methionine:Ethanolamine-Phosphate N-Methyltransferase (r0480), EC 2.1.1.103
   S-Adenosyl-L-methionine + O-phosphonatoethanaminium(1-) <=> N-methylethanolaminium phosphate(1-) + S-Adenosyl-L-homocysteine + H+  (cytosol)
   Genes: WP_000139040.1
   KEGG R02037; MetaNetX MNXR105345

208. CTP:N-methylethanolamine-phosphate cytidylyltransferase (MEAPCT)
   N-methylethanolaminium phosphate(1-) + CTP + H+ <=> CDP-N-methylethanolamine + Diphosphate  (cytosol)
   Genes: EC970259_RS07870 or WP_000246138.1